One subsystem of Gut microbiome atlas model msp_0315, a genome-scale metabolic model of Firmicutes bacterium CAG:145 (metagenomic species pangenome msp_0315): 7 reactions.
The model file names no subsystems; reactions are grouped by the subsystem or pathway that their identifiers have in BiGG, VMH, KEGG or MetaCyc, so a group may be only a fragment of its pathway.

- H2O + Formylmethanofuran <=> Formate + Methanofuran in the cytosol. rxn07849 (EC 1.2.99.5), no gene assigned.
- NADP + Formate => NADPH + CO2 in the cytosol. Formate:NADP+ oxidoreductase (EC 1.2.1.43), no gene assigned.
- H2O + Acetyl-CoA + 2-Oxoadipate => CoA + H+ + (R)-(homo)2citrate in the cytosol. rxn11858 (EC 4.1.3.-), no gene assigned.
- H2O + Acetyl-CoA + 2-Oxopimelate => CoA + H+ + (R)-(homo)3citrate in the cytosol. rxn11859 (EC 4.1.3.-), no gene assigned.
- ATP + D-fructose-6-phosphate => ADP + D-fructose-1,6-bisphosphate in the cytosol. ATP:D-fructose-6-phosphate 1-phosphotransferase (EC 2.7.1.11), no gene assigned.
- H2O + D-fructose-1,6-bisphosphate => Phosphate + H+ + D-fructose-6-phosphate in the cytosol. D-Fructose-1,6-bisphosphate 1-phosphohydrolase (EC 3.1.3.11), no gene assigned.
- D-fructose-1,6-bisphosphate <=> Glycerone-phosphate + Glyceraldehyde3-phosphate in the cytosol. D-Fructose-1,6-bisphosphate D-glyceraldehyde-3-phosphate-lyase (EC 4.1.2.13), no gene assigned.

Subsystem: Methane metabolism